KBase model GCF_000328625.1: Galactose metabolism
Organism: Halobacteroides halobius DSM 5150
9 reactions and 16 genes.
The model file names no subsystems; reactions are grouped by the subsystem or pathway that their identifiers have in BiGG, VMH, KEGG or MetaCyc, so a group may be only a fragment of its pathway.

- ATP + D-Tagatose 6-phosphate <-> ADP + H+ + D-Tagatose 1,6-biphosphate in the cytosol. ATP:D-tagatose-6-phosphate 1-phosphotransferase (EC 2.7.1.11, 2.7.1.144, 2.7.1.56), encoded by (HALHA_RS08055 and HALHA_RS03715 and HALHA_RS12485) or HALHA_RS01990.
- UDP-glucose <-> UDP-galactose in the cytosol. UDPglucose 4-epimerase (EC 5.1.3.2), encoded by HALHA_RS11630 and HALHA_RS06545 and HALHA_RS11685 and HALHA_RS06285.
- UTP + D-Galactose 1-phosphate <-> PPi + UDP-galactose in the cytosol. UTP:alpha-D-galactose-1-phosphate uridylyltransferase (EC 2.7.7.10), encoded by HALHA_RS08950 and HALHA_RS06565.
- H2O + Stachyose -> Galactose + Melitose in the cytosol. a-galactosidase (stachyose) (EC 3.2.1.22), encoded by HALHA_RS06560 and HALHA_RS12315 and HALHA_RS12345.
- H2O + Melibiose <-> D-Glucose + Galactose in the cytosol. melibiose galactohydrolase (EC 3.2.1.22), encoded by HALHA_RS06560 and HALHA_RS12315 and HALHA_RS12345.
- ATP + Galactose <-> ADP + H+ + D-Galactose 1-phosphate in the cytosol. ATP:D-galactose 1-phosphotransferase (EC 2.7.1.6), encoded by HALHA_RS06550.
- H2O + Melitose -> Sucrose + Galactose in the cytosol. Raffinose galactohydrolase (EC 3.2.1.22), encoded by HALHA_RS06560 and HALHA_RS12315 and HALHA_RS12345.
- H2O + Sucrose -> D-Glucose + D-Fructose in the cytosol. sucrose glucohydrolase (EC 3.2.1.10, 3.2.1.20, 3.2.1.48), encoded by HALHA_RS00580 and HALHA_RS07575.
- H2O + Manninotriose -> Galactose + Melibiose in the cytosol. rxn03838 (EC 3.2.1.22), encoded by HALHA_RS06560 and HALHA_RS12315 and HALHA_RS12345.

Genes: HALHA_RS08055, HALHA_RS03715, HALHA_RS12485, HALHA_RS01990, HALHA_RS11630, HALHA_RS06545, HALHA_RS11685, HALHA_RS06285, HALHA_RS00580, HALHA_RS07575, HALHA_RS06560, HALHA_RS12315, HALHA_RS12345, HALHA_RS08950, HALHA_RS06565, HALHA_RS06550